Ubiquinone and other terpenoid-quinone biosynthesis - Bacillus cereus 03BB102
KEGG pathway bcx00130
Organism: Bacillus cereus 03BB102 (Prokaryotes > Bacteria > Bacilli > Bacillus)
Projected from a reference pathway through KEGG orthologs, so not all of it need apply to this organism.
Class: Metabolism > Metabolism of cofactors and vitamins

Ubiquinone (UQ), also called coenzyme Q, and plastoquinone (PQ) are electron carriers in oxidative phosphorylation and photosynthesis, respectively. The quinoid nucleus of ubiquinone is derived from the shikimate pathway; 4-hydroxybenzoate is directly formed from chorismate in bacteria, while it can be formed from either chorismate or tyrosine in yeast. The following biosynthesis of terpenoid moiety involves reactions of prenylation, decarboxylation, and three hydroxylations alternating with three methylations. The order of these reactions are somewhat different between bacteria and yeast. Phylloquinone (vitamin K1), menaquinone (vitamin K2), and tocopherol (vitamin E) are fat-soluble vitamins. Phylloquinone is a compound present in all photosynthetic plants serving as a cofactor for photosystem I-mediated electron transport. Menaquinone is an obligatory component of the electron-transfer pathway in bacteria.

Menaquinone biosynthesis, chorismate (+ polyprenyl-PP) => menaquinol (module M00116, complete in this genome):
(1) Chorismate <=> Isochorismate (R01717, EC 5.4.4.2). Catalysed by isochorismate synthase: bacC (BCA_2436); menaquinone-specific isochorismate synthase: menF (BCA_4992).
(2) Isochorismate => 2-Succinyl-5-enolpyruvyl-6-hydroxy-3-cyclohexene-1-carboxylate. Isochorismate + 2-Oxoglutarate <=> 2-Succinyl-5-enolpyruvyl-6-hydroxy-3-cyclohexene-1-carboxylate + CO2 (R08165, EC 2.2.1.9). Catalysed by 2-succinyl-5-enolpyruvyl-6-hydroxy-3-cyclohexene-1-carboxylate synthase: menD (BCA_4991).
(3) 2-Succinyl-5-enolpyruvyl-6-hydroxy-3-cyclohexene-1-carboxylate => (1R,6R)-6-Hydroxy-2-succinylcyclohexa-2,4-diene-1-carboxylate. 2-Succinyl-5-enolpyruvyl-6-hydroxy-3-cyclohexene-1-carboxylate <=> (1R,6R)-6-Hydroxy-2-succinylcyclohexa-2,4-diene-1-carboxylate + Pyruvate (R08166, EC 4.2.99.20). Catalysed by 2-succinyl-6-hydroxy-2,4-cyclohexadiene-1-carboxylate synthase: BCA_4990.
(4) (1R,6R)-6-Hydroxy-2-succinylcyclohexa-2,4-diene-1-carboxylate => 2-Succinylbenzoate. 2-Succinylbenzoate + H2O <=> (1R,6R)-6-Hydroxy-2-succinylcyclohexa-2,4-diene-1-carboxylate (R04031, EC 4.2.1.113). Catalysed by o-succinylbenzoate synthase: BCA_4987.
(5) 2-Succinylbenzoate => 2-Succinylbenzoyl-CoA. ATP + 2-Succinylbenzoate + CoA <=> AMP + Diphosphate + 2-Succinylbenzoyl-CoA (R04030, EC 6.2.1.26). Catalysed by o-succinylbenzoate---CoA ligase: BCA_4988.
(6) 2-Succinylbenzoyl-CoA <=> 1,4-Dihydroxy-2-naphthoyl-CoA. 2-Succinylbenzoyl-CoA <=> 1,4-Dihydroxy-2-naphthoyl-CoA + H2O (R07263, EC 4.1.3.36). Catalysed by naphthoate synthase: menB (BCA_4989).
(7) 1,4-Dihydroxy-2-naphthoyl-CoA => 1,4-Dihydroxy-2-naphthoate. 1,4-Dihydroxy-2-naphthoyl-CoA + H2O <=> 1,4-Dihydroxy-2-naphthoate + CoA (R07262, EC 3.1.2.28). Catalysed by 1,4-dihydroxy-2-naphthoyl-CoA hydrolase: BCA_5053.
(8) 1,4-Dihydroxy-2-naphthoate + all-trans-Polyprenyl diphosphate => Demethylmenaquinol. all-trans-Polyprenyl diphosphate + 1,4-Dihydroxy-2-naphthoate <=> Demethylmenaquinol + Diphosphate + CO2 (R10757, EC 2.5.1.74). Catalysed by 1,4-dihydroxy-2-naphthoate polyprenyltransferase: BCA_4993, BCA_3220.
(9) Demethylmenaquinol => Menaquinol. Demethylmenaquinol + S-Adenosyl-L-methionine <=> Menaquinol + S-Adenosyl-L-homocysteine (R09736, EC 2.1.1.163). Catalysed by demethylmenaquinone methyltransferase / 2-methoxy-6-polyprenyl-1,4-benzoquinol methylase: menG (BCA_1572).

Further reactions:
* 2-Methoxy-6-all-trans-polyprenyl-1,4-benzoquinol => 5-Methoxy-2-methyl-3-(all-trans-polyprenyl)benzene-1,4-diol. S-Adenosyl-L-methionine + 2-Methoxy-6-all-trans-polyprenyl-1,4-benzoquinol <=> S-Adenosyl-L-homocysteine + 5-Methoxy-2-methyl-3-(all-trans-polyprenyl)benzene-1,4-diol (R09737, EC 2.1.1.201). Catalysed by demethylmenaquinone methyltransferase / 2-methoxy-6-polyprenyl-1,4-benzoquinol methylase: menG.
* Phylloquinone => Phylloquinol. Phylloquinone + NADH + H+ <=> Phylloquinol + NAD+ (R03816, EC 1.6.5.2). Catalysed by NAD(P)H dehydrogenase (quinone): BCA_5090, BCA_3394.
* Menaquinone => Menaquinol. Menaquinone + H+ + NADH <=> Menaquinol + NAD+ (R02964, EC 1.6.5.2). Catalysed by NAD(P)H dehydrogenase (quinone): BCA_5090, BCA_3394.
* 3-(4-Hydroxyphenyl)pyruvate => Homogentisate. 3-(4-Hydroxyphenyl)pyruvate + Oxygen <=> Homogentisate + CO2 (R02521, EC 1.13.11.27). Catalysed by 4-hydroxyphenylpyruvate dioxygenase: hppD (BCA_0278).
* 2-Polyprenyl-6-methoxy-1,4-benzoquinone + S-Adenosyl-L-methionine <=> 2-Polyprenyl-3-methyl-6-methoxy-1,4-benzoquinone + S-Adenosyl-L-homocysteine (R08774). Catalysed by demethylmenaquinone methyltransferase / 2-methoxy-6-polyprenyl-1,4-benzoquinol methylase: menG.

Modules complete in this genome:
* Menaquinone biosynthesis, chorismate (+ polyprenyl-PP) => menaquinol (M00116)
